One subsystem of Path2Models BMID000000140806, a genome-scale metabolic model of Xanthomonas oryzae pv. oryzae (strain PXO99A): 47 reactions and 41 genes.
The model assigns no subsystems; reactions are grouped by the KEGG pathway of their KEGG reaction, so a group may be only a fragment of its pathway. Arrows are two-way because the pipeline did not curate directions.

reaction | equation | compartment | EC | gene rule | PMID
ATP:UMP phosphotransferase | UDP + ADP ⇌ ATP + UMP(2-) | intracellular | 2.7.4.14, 2.7.4.22, 2.7.4.25, 2.7.4.4 | PXO_01129 or PXO_00890 | -
UMP:diphosphate phospho-alpha-D-ribosyltransferase | uracil + 5-phosphoribosyl diphosphate ⇌ diphosphate(3-) + UMP(2-) | intracellular | 2.4.2.9 | PXO_00304 | -
Orotidine-5'-phosphate:diphosphate phospho-alpha-D-ribosyl-transferase | orotate + 5-phosphoribosyl diphosphate ⇌ diphosphate(3-) + orotidine 5'-phosphate(3-) | intracellular | 2.4.2.10 | PXO_02932 | -
orotidine-5'-phosphate carboxy-lyase (UMP-forming) | H(+) + orotidine 5'-phosphate(3-) ⇌ CO(2) + UMP(2-) | intracellular | 4.1.1.23 | PXO_03614 | -
Uridine 5'-monophosphate phosphohydrolase | H2O + UMP(2-) ⇌ uridine + phosphate | intracellular | 3.1.3.1, 3.1.3.2, 3.1.3.25, 3.1.3.31, 3.1.3.5, 3.1.4.16 | PXO_00165 or PXO_00766 | -
UDP-glucose glucophosphohydrolase | H2O + UDP-D-glucose(2-) ⇌ 2 H(+) + UMP(2-) + alpha-D-glucose 1-phosphate(2-) | intracellular | 3.6.1.45, 3.6.1.8, 3.6.1.9 | PXO_01650 | -
Uridine triphosphate pyrophosphohydrolase | H(+) + diphosphate(3-) + UMP(2-) ⇌ UTP (3-) + H2O | intracellular | 3.1.3.31, 3.1.4.1, 3.6.1.19, 3.6.1.23, 3.6.1.8, 3.6.1.9 | PXO_01650 or PXO_02371 | -
UTP:RNA uridylyltransferase | diphosphate(3-) + A 3'-phosphopolynucleotide ⇌ UTP (3-) + A 3'-phosphopolynucleotide | intracellular | 2.7.7.48, 2.7.7.52, 2.7.7.6 | PXO_02365 or PXO_04496 or PXO_04529 or PXO_04530 | -
polyribonucleotide:phosphate uridylyltransferase | UDP + A 3'-phosphopolynucleotide ⇌ A 3'-phosphopolynucleotide + phosphate | intracellular | 2.7.7.8 | PXO_01307 | -
CTP:RNA cytidylyltransferase (DNA-directed) | A 3'-phosphopolynucleotide + CTP(3-) ⇌ diphosphate(3-) + A 3'-phosphopolynucleotide | intracellular | 2.7.7.48, 2.7.7.6 | PXO_02365 or PXO_04496 or PXO_04529 or PXO_04530 | -
polyribonucleotide:phosphate cytidylyltransferase | CDP + A 3'-phosphopolynucleotide ⇌ A 3'-phosphopolynucleotide + phosphate | intracellular | 2.7.7.8 | PXO_01307 | -
Deoxycytidine triphosphate:DNA deoxynucleotidyltransferase (DNA-directed) | diphosphate(3-) + DNA ⇌ dCTP(3-) + DNA | intracellular | 2.7.7.7 | PXO_01876 or PXO_02443 or PXO_02468 or PXO_02658 or PXO_02714 or PXO_03482 or PXO_03934 or PXO_05648 | -
ATP:dCDP phosphotransferase | H(+) + ATP + dCDP ⇌ dCTP(3-) + ADP | intracellular | 2.7.4.6 | PXO_01052 or PXO_06114 | -
dCTP aminohydrolase | H(+) + H2O + dCTP(3-) ⇌ NH4(+) + dUTP(3-) | intracellular | 3.5.4.13, 3.5.4.14 | PXO_01242 | -
dUTP nucleotidohydrolase | H2O + dUTP(3-) ⇌ H(+) + diphosphate(3-) + dUMP | intracellular | 3.6.1.19, 3.6.1.23 | PXO_02921 or PXO_02371 | -
ATP:dUMP phosphotransferase | dUDP + ADP ⇌ dUMP + ATP | intracellular | 2.7.4.14, 2.7.4.22, 2.7.4.25, 2.7.4.4, 2.7.4.9, 2.7.4.- | PXO_02846 | -
ATP:deoxyuridine 5'-phosphotransferase | H(+) + dUMP + ADP ⇌ ATP + 2'-deoxyuridine | intracellular | 2.7.1.21, 2.7.1.76 | PXO_03622 | -
5,10-Methylenetetrahydrofolate:dUMP C-methyltransferase | (6R)-5,10-methylenetetrahydrofolate + dUMP ⇌ dTMP + dihydrofolate(2-) | intracellular | 2.1.1.45 | PXO_04649 | -
ATP:dTMP phosphotransferase | dTDP + ADP ⇌ dTMP + ATP | intracellular | 2.7.4.12, 2.7.4.9 | PXO_02846 | -
Thymidylate 5'-phosphohydrolase | H2O + dTMP ⇌ thymidine + phosphate | intracellular | 3.1.3.35, 3.1.3.5 | PXO_00165 or PXO_00766 | -
ATP:thymidine 5'-phosphotransferase | H(+) + dTMP + ADP ⇌ ATP + thymidine | intracellular | 2.7.1.21 | PXO_03622 | -
deoxythymidine triphosphate:DNA deoxynucleotidyltransferase (DNA-directed) | diphosphate(3-) + DNA ⇌ dTTP(3-) + DNA | intracellular | 2.7.7.7 | PXO_01876 or PXO_02443 or PXO_02468 or PXO_02658 or PXO_02714 or PXO_03482 or PXO_03934 or PXO_05648 | -
ATP:dTDP phosphotransferase | H(+) + dTDP + ATP ⇌ dTTP(3-) + ADP | intracellular | 2.7.4.6 | PXO_01052 or PXO_06114 | -
CTP diphosphohydrolase (diphosphate-forming) | H2O + CTP(3-) ⇌ H(+) + diphosphate(3-) + CMP | intracellular | 3.6.1.-, 3.6.1.19, 3.6.1.8 | PXO_01650 | -
ATP:dUDP phosphotransferase | H(+) + ATP + dUDP ⇌ dUTP(3-) + ADP | intracellular | 2.7.4.6 | PXO_01052 or PXO_06114 | -
CTP aminohydrolase | H(+) + H2O + CTP(3-) ⇌ UTP (3-) + NH4(+) | intracellular | 3.5.4.13 | PXO_01242 | -
UTP:ammonia ligase (ADP-forming) | 2 H(+) + CTP(3-) + ADP + phosphate ⇌ UTP (3-) + NH4(+) + ATP | intracellular | 6.3.4.2 | PXO_00174 | -
Cytosine aminohydrolase | H(+) + H2O + cytosine ⇌ NH4(+) + uracil | intracellular | 3.5.4.1 | PXO_04267 | -
5-Methylcytosine aminohydrolase | H(+) + H2O + 5-methylcytosine ⇌ NH4(+) + thymine | intracellular | 3.5.4.1 | PXO_04267 | -
ATP:UDP phosphotransferase | H(+) + UDP + ATP ⇌ UTP (3-) + ADP | intracellular | 2.7.4.6 | PXO_01052 or PXO_06114 | -
UTP:L-glutamine amido-ligase (ADP-forming) | 2 H(+) + CTP(3-) + ADP + L-glutamate + phosphate ⇌ UTP (3-) + H2O + ATP + L-glutamine zwitterion | intracellular | 6.3.4.2 | PXO_00174 | -
hydrogen-carbonate:L-glutamine amido-ligase (ADP-forming, carbamate-phosphorylating) | H2O + 2 ATP + L-glutamine zwitterion + bicarbonate ⇌ 2 H(+) + carbamoyl phosphate(2-) + 2 ADP + L-glutamate + phosphate | intracellular | 6.3.5.5 | PXO_00086 or PXO_00088 | -
carbamoyl-phosphate:L-aspartate carbamoyltransferase | H(+) + N-carbamoyl-L-aspartate(2-) + phosphate ⇌ carbamoyl phosphate(2-) + L-aspartate(1-) | intracellular | 2.1.3.2 | PXO_02002 | -
(S)-dihydroorotate:fumarate oxidoreductase | orotate + succinate(2-) ⇌ (S)-dihydroorotate + fumarate(2-) | intracellular | 1.3.98.1 | PXO_00808 | -
(S)-dihydroorotate amidohydrolase | H2O + (S)-dihydroorotate ⇌ H(+) + N-carbamoyl-L-aspartate(2-) | intracellular | 3.5.2.3 | PXO_00361 | -
(S)-dihydroorotate:quinone oxidoreductase | orotate + a quinol ⇌ a quinone + (S)-dihydroorotate | intracellular | 1.3.5.2 | PXO_00808 | -
(S)-dihydroorotate:NAD+ oxidoreductase | H(+) + NADH(2-) + orotate ⇌ (S)-dihydroorotate + NAD(+) | intracellular | 1.3.1.14, 1.3.3.2, 1.3.99.11 | PXO_00808 | -
ATP:CDP phosphotransferase | H(+) + CDP + ATP ⇌ CTP(3-) + ADP | intracellular | 2.7.4.3, 2.7.4.6 | PXO_01052 or PXO_06114 | -
ATP:CMP phosphotransferase | CDP + ADP ⇌ ATP + CMP | intracellular | 2.7.4.14, 2.7.4.25, 2.7.4.3 | PXO_00890 | -
Cytidine-5'-monophosphate phosphohydrolase | H2O + CMP ⇌ cytidine + phosphate | intracellular | 3.1.3.1, 3.1.3.2, 3.1.3.5 | PXO_00165 or PXO_00766 | -
3-hydroxypropionate:NADP+ oxidoreductase | H(+) + 3-oxopropanoate + NADPH ⇌ NADP(+) + 3-hydroxypropanoate | intracellular | 1.1.1.-, 1.1.1.298 | PXO_03909 | -
NADPH:oxidized-thioredoxin oxidoreductase | H(+) + thioredoxin disulfide + NADPH ⇌ thioredoxin + NADP(+) | intracellular | 1.6.4.5, 1.8.1.9 | PXO_01037 or PXO_06129 | -
2'-Deoxyuridine 5'-diphosphate:oxidized-thioredoxin 2'-oxidoreductase | thioredoxin + UDP ⇌ thioredoxin disulfide + H2O + dUDP | intracellular | 1.17.4.1 | PXO_02897 or PXO_02898 | -
2'-Deoxycytidine diphosphate:oxidized-thioredoxin 2'-oxidoreductase | thioredoxin + CDP ⇌ thioredoxin disulfide + H2O + dCDP | intracellular | 1.17.4.1 | PXO_02897 or PXO_02898 | -
ATP:dCMP phosphotransferase | dCDP + ADP ⇌ dCMP(2-) + ATP | intracellular | 2.7.4.14, 2.7.4.25, 2.7.4.- | PXO_00890 | -
2'-Deoxycytidine 5'-monophosphate phosphohydrolase | H2O + dCMP(2-) ⇌ 2'-deoxycytidine + phosphate | intracellular | 3.1.3.-, 3.1.3.5 | PXO_00165 or PXO_00766 | -
dCDP nucleotidohydrolase | H2O + dCDP ⇌ H(+) + dCMP(2-) + phosphate | intracellular | 3.6.1.12, 3.6.1.15, 3.6.1.19, 3.6.1.6, 3.6.1.9 | PXO_00890 | -

Genes: PXO_02897, PXO_02898, PXO_01129, PXO_00890, PXO_00086, PXO_00088, PXO_02002, PXO_00361, PXO_00808, PXO_02932, PXO_01307, PXO_02365, PXO_04496, PXO_04529, PXO_04530, PXO_01052, PXO_06114, PXO_01242, PXO_00174, PXO_00304, PXO_00165, PXO_00766, PXO_04267, PXO_01037, PXO_06129, PXO_01876, PXO_02443, PXO_02468, PXO_02658, PXO_02714, PXO_03482, PXO_03934, PXO_05648, PXO_02921, PXO_02371, PXO_02846, PXO_03622, PXO_04649, PXO_03614, PXO_01650, PXO_03909

Subsystem: Pyrimidine metabolism